Pathway: Cyanoamino acid metabolism - Bacillus sp. YP1
KEGG pathway bacy00460
Organism: Bacillus sp. YP1 (Prokaryotes > Bacteria > Bacilli > Bacillus)
Derived from the reference map by orthology, which does not show that the pathway is active here.
Class: Metabolism > Metabolism of other amino acids

[Reactions]
* L-Asparagine => L-Aspartate. L-Asparagine + H2O <=> L-Aspartate + Ammonia (R00485, EC 3.5.1.1). Catalysed by L-asparaginase: QF06_00300, QF06_09975.
* 3-Cyano-L-alanine => gamma-Glutamyl-beta-cyanoalanine. 3-Cyano-L-alanine + L-Glutamate <=> gamma-Glutamyl-beta-cyanoalanine + H2O (R03970, EC 2.3.2.2). Catalysed by gamma-glutamyltranspeptidase / glutathione hydrolase: QF06_08285, QF06_16465.
* 3-Aminopropiononitrile => gamma-Glutamyl-beta-aminopropiononitrile. 3-Aminopropiononitrile + L-Glutamate <=> gamma-Glutamyl-beta-aminopropiononitrile + H2O (R03971, EC 2.3.2.2). Catalysed by gamma-glutamyltranspeptidase / glutathione hydrolase: QF06_08285, QF06_16465.
* Glycine <=> L-Serine. 5,10-Methylenetetrahydrofolate + Glycine + H2O <=> Tetrahydrofolate + L-Serine (R00945, EC 2.1.2.1). Catalysed by glycine hydroxymethyltransferase: QF06_16860.
